blankName (bioengtaltech/eciYali5-GEM): Fructose and mannose metabolism
Organism: Yarrowia lipolytica CLIB122
16 reactions and 10 genes.

- NAD + D-glucitol + 4.23064 prot_Q6C648 => H+_p+1 + NADH + D-fructose in the cytoplasm. D-sorbitol dehydrogenase (D-fructose producing), encoded by YALI0E12463g.
- H+_p+1 + GTP + D-mannose 1-phosphate + 0.760472 prot_Q6CCU3 => diphosphate + GDP-alpha-D-mannose in the cytoplasm. mannose-1-phosphate guanylyltransferase, encoded by YALI0C06490g.
- H+_p+1 + NADPH + D-fructose + 0.122083 prot_Q6CEE9 => D-mannitol + NADP(+) in the cytoplasm. mannitol dehydrogenase (reversible), encoded by YALI0B16192g.
- D-mannitol + NADP(+) + 0.461302 prot_Q6CEE9 => H+_p+1 + NADPH + D-fructose in the cytoplasm. mannitol dehydrogenase, encoded by YALI0B16192g.
- ATP + D-fructose + 0.26384 prot_F2Z672 => H+_p+1 + ADP + D-fructose 6-phosphate in the cytoplasm. hexokinase (D-fructose:ATP), encoded by YALI0B22308g.
- D-fructose 6-phosphate + 0.0898306 prot_Q6CE59 => D-mannose 6-phosphate in the cytoplasm. mannose-6-phosphate isomerase (reversible), encoded by YALI0B18348g.
- D-mannose 6-phosphate + 0.566678 prot_Q6CE59 => D-fructose 6-phosphate in the cytoplasm. mannose-6-phosphate isomerase, encoded by YALI0B18348g.
- ATP + D-fructose 6-phosphate + 0.477621 prot_Q6C045 => H+_p+1 + ADP + beta-D-fructose 2,6-bisphosphate in the cytoplasm. 6-phosphofructo-2-kinase, encoded by YALI0F27885g.
- beta-D-fructose 2,6-bisphosphate + H2O + 4.52472 prot_Q6C5J2 => D-fructose 6-phosphate + phosphate in the cytoplasm. fructose-2,6-bisphosphate 2-phosphatase, encoded by YALI0E17633g.
- ATP + D-fructose 6-phosphate + 0.349361 prot_Q6C8B6 => H+_p+1 + ADP + beta-D-fructose 2,6-bisphosphate in the cytoplasm. 6-phosphofructo-2-kinase, encoded by YALI0D21010g.
- D-mannose 6-phosphate + 0.100128 prot_Q6C985 => D-mannose 1-phosphate in the cytoplasm. phosphomannomutase (reversible), encoded by YALI0D13112g.
- D-mannose 1-phosphate + 0.092998 prot_Q6C985 => D-mannose 6-phosphate in the cytoplasm. phosphomannomutase, encoded by YALI0D13112g.
- ATP + D-mannose + 0.26384 prot_F2Z672 => H+_p+1 + ADP + D-mannose 6-phosphate in the cytoplasm. hexokinase (D-mannose:ATP), encoded by YALI0B22308g.
- NAD + L-glucitol + 4.23064 prot_Q6C648 => H+_p+1 + NADH + L-sorbose in the cytoplasm. L-sorbitol dehydrogenase (L-sorbose-producing), encoded by YALI0E12463g.
- D-fructose 1-phosphate + 1.35305 prot_Q6C4K5 => D-glyceraldehyde + dihydroxyacetone phosphate in the cytoplasm. D-fructose 1-phosphate D-glyceraldehyde-3-phosphate-lyase, encoded by YALI0E26004g.
- D-glyceraldehyde + dihydroxyacetone phosphate + 1.11824 prot_Q6C4K5 => D-fructose 1-phosphate in the cytoplasm. D-fructose 1-phosphate D-glyceraldehyde-3-phosphate-lyase (reversible), encoded by YALI0E26004g.